Cell Envelope Biosynthesis, LPS Biosynthesis in Pseudomonas putida KT2440
Subsystem of iJN1463_naringenin_corrected (SBGlab/introduccion_a_FLYCOP), a genome-scale metabolic model of Pseudomonas putida KT2440. It holds 14 reactions and 7 genes.
The model file names no subsystems; reactions are grouped by the subsystem or pathway that their identifiers have in BiGG, VMH, KEGG or MetaCyc, so a group may be only a fragment of its pathway.

reaction | equation | compartment | EC | gene rule | PMID
Galactosyltransferase  LPS core synthesis   galactosyl  1 3Hep1  heptosyl  1 3  heptosyl  1 5  kdo2 lipidA | Heptosyl heptosyl kdo2 lipidA from pseudomonas + UDPgalactose => Galactosyl heptosyl heptosyl kdo2 lipidA + H+ + UDP | cytosol | - | PP_0343 | -
Glucosyltransferase  LPS core synthesis   glycosyl  1  4  galactosyl  1 3Hep1  heptosyl  1 3  heptosyl  1 5  kdo2 lipidA | Galactosyl heptosyl heptosyl kdo2 lipidA + UDPglucose => Glucosyl 1 4 galactosyl 1 3 heptosyl 1 3 heptosyl 1 5 kdo2 lipidA + H+ + UDP | cytosol | - | PP_4943 | -
LPS heptose kinase I  P putida LPS core synthesis | ATP + Heptosyl heptosyl kdo2 lipidA from pseudomonas => ADP + H+ + Heptosyl 1 3 phospho 4 heptosyl 1 5 kdo2 lipidA | cytosol | - | PP_0344 | -
LPS heptose kinase II  Pputida LPS core synthesis | ATP + Heptosyl 1 3 phospho 4 heptosyl 1 5 kdo2 lipidA => ADP + H+ + Heptosyl 1 3 biphospho 2 4 heptosyl 1 5 kdo2 lipidA | cytosol | - | PP_0346 or PP_0345 | -
Phosphoethanolamine transferase  c C161 | Heptosyl 1 3 biphospho 2 4 heptosyl 1 5 kdo2 lipidA + Phosphatidylethanolamine (dihexadec-9enoyl, n-C16:1) => 1,2-Diacyl-sn-glycerol (dihexadec-9-enoyl, n-C16:1) + Heptosyl 1 3 ethanolaminephosphate 2 phospho 4 heptosyl 1 5 kdo2 lipidA | cytosol | - | - | -
LPS heptose kinase III  Pputida LPS core synthesis | ATP + Heptosyl 1 3 ethanolaminephosphate 2 phospho 4 heptosyl 1 5 kdo2 lipidA => ADP + H+ + Phospho 6 heptosyl 1 3 ethanolaminephosphate 2 phospho 4 heptosyl 1 5 kdo2 lipidA | cytosol | - | PP_0345 or PP_0346 | -
LPS heptose carbamoyltransferase  LPS core P putida synthesis | Carbamoyl phosphate + Phospho 6 heptosyl 1 3 ethanolaminephosphate 2 phospho 4 heptosyl 1 5 kdo2 lipidA => H+ + Carbamyl 7 phospho 6 heptosyl 1 3 ethanolaminephosphate 2 phospho 4 heptosyl 1 5 kdo2 lipidA + Phosphate | cytosol | - | PP_4944 | -
Galactosyltransferase  LPS core synthesis   galactosyl  1 3Hep1  heptosyl  1 3  heptosyl  1 5  kdo2 lipidA | Carbamyl 7 phospho 6 heptosyl 1 3 ethanolaminephosphate 2 phospho 4 heptosyl 1 5 kdo2 lipidA + UDPgalactose => Galactosyl 1 3 LPS inner core kt + H+ + UDP | cytosol | - | PP_0343 | -
Glucosyltransferase  LPS core synthesis   glycosyl  1  4  galactosyl  1 3Hep1  heptosyl  1 3  heptosyl  1 5  kdo2 lipidA | Galactosyl 1 3 LPS inner core kt + UDPglucose => Glucosyl 1 4 galactosyl 1 3 LPS iner core kt + H+ + UDP | cytosol | - | PP_4943 | -
LPS alanyltransferase  LPS core Pputida synthesis | L-Alanyl-tRNA(Ala) + Glucosyl 1 4 galactosyl 1 3 LPS iner core kt => Glucosyl 1 4 alanyl 2 galactosyl 1 3Hep1 heptosyl 1 3 heptosyl 1 5 kdo2 lipidA + TRNA(Ala) | cytosol | - | - | -
Glycosyltransferase III  LPS core synthesis   glucosyl  1  3 glucosyl  1  4  alanyl   2  galactosyl  1 3Hep1  heptosyl  1 3  heptosyl  1 5  kdo2 lipidA | Glucosyl 1 4 alanyl 2 galactosyl 1 3Hep1 heptosyl 1 3 heptosyl 1 5 kdo2 lipidA + UDPglucose => Glucosyl 1 3 glucosyl 1 4 alanyl 2 galactosyl 1 3Hep1 heptosyl 1 3 heptosyl 1 5 kdo2 lipidA + H+ + UDP | cytosol | - | - | -
Glycosyltransferase IV  LPS core synthesis   glucosyl  1  6  glucosyl  1  3 glucosyl  1  4  alanyl   2  galactosyl  1 3Hep1  heptosyl  1 3  heptosyl  1 5  kdo2 lipidA | Glucosyl 1 3 glucosyl 1 4 alanyl 2 galactosyl 1 3Hep1 heptosyl 1 3 heptosyl 1 5 kdo2 lipidA + UDPglucose => H+ + Lipopolysaccharide core Pputida + UDP | cytosol | - | - | -
Core oligosaccharide lipid A transport via ABC system  periplasm | ATP [cytosol] + H2O [cytosol] + Lipopolysaccharide core Pputida [cytosol] => ADP [cytosol] + H+ [cytosol] + Lipopolysaccharide core Pputida [periplasm] + Phosphate [cytosol] | several | - | PP_4935 | -
Phosphoethanolamine transferase  c C181 | Heptosyl 1 3 biphospho 2 4 heptosyl 1 5 kdo2 lipidA + Phosphatidylethanolamine (dioctadec-11-enoyl, n-C18:1) => 1,2-Diacyl-sn-glycerol (dioctadec-11-enoyl, n-C18:1) + Heptosyl 1 3 ethanolaminephosphate 2 phospho 4 heptosyl 1 5 kdo2 lipidA | cytosol | - | - | -